# Folate biosynthesis - Klebsiella variicola KP5-1
KEGG pathway kpk00790
Organism: Klebsiella variicola KP5-1 (Prokaryotes > Bacteria > Enterobacteria > Klebsiella)
Genes are placed on KEGG's reference pathway by orthology. The organism may not use every step.
Class: Metabolism > Metabolism of cofactors and vitamins

Tetrahydrofolate biosynthesis, GTP => THF (module M00126, complete in this genome)
(1) GTP => Formamidopyrimidine nucleoside triphosphate. GTP + H2O <=> Formamidopyrimidine nucleoside triphosphate (R00428, EC 3.5.4.16). Catalysed by GTP cyclohydrolase IA: folE (A593_02760).
(2) Formamidopyrimidine nucleoside triphosphate => 2,5-Diaminopyrimidine nucleoside triphosphate. Formamidopyrimidine nucleoside triphosphate + H2O <=> 2,5-Diaminopyrimidine nucleoside triphosphate + Formate (R05046, EC 3.5.4.16). Catalysed by GTP cyclohydrolase IA: folE.
(3) 2,5-Diaminopyrimidine nucleoside triphosphate <=> 2,5-Diamino-6-(5'-triphosphoryl-3',4'-trihydroxy-2'-oxopentyl)-amino-4-oxopyrimidine (R05048, EC 3.5.4.16). Catalysed by GTP cyclohydrolase IA: folE.
(4) 2,5-Diamino-6-(5'-triphosphoryl-3',4'-trihydroxy-2'-oxopentyl)-amino-4-oxopyrimidine => 7,8-Dihydroneopterin 3'-triphosphate. 7,8-Dihydroneopterin 3'-triphosphate + H2O <=> 2,5-Diamino-6-(5'-triphosphoryl-3',4'-trihydroxy-2'-oxopentyl)-amino-4-oxopyrimidine (R04639, EC 3.5.4.16). Catalysed by GTP cyclohydrolase IA: folE.
(5) 7,8-Dihydroneopterin 3'-triphosphate => Dihydroneopterin phosphate. 7,8-Dihydroneopterin 3'-triphosphate + H2O <=> Dihydroneopterin phosphate + Diphosphate (R04638, EC 3.6.1.67). Catalysed by dihydroneopterin triphosphate diphosphatase: nudB (A593_01535).
(6) Dihydroneopterin phosphate => 7,8-Dihydroneopterin. Reaction R04621. No gene is listed for this step.
- Alternative to steps 5-6: 7,8-Dihydroneopterin 3'-triphosphate => 7,8-Dihydroneopterin. 7,8-Dihydroneopterin 3'-triphosphate + 3 H2O <=> 7,8-Dihydroneopterin + 3 Orthophosphate (R04620, EC 3.1.3.1). Catalysed by alkaline phosphatase: A593_16015.
(7) 7,8-Dihydroneopterin => 6-(Hydroxymethyl)-7,8-dihydropterin. 7,8-Dihydroneopterin <=> Glycolaldehyde + 6-(Hydroxymethyl)-7,8-dihydropterin (R03504, EC 4.1.2.25). Catalysed by 7,8-dihydroneopterin aldolase/epimerase/oxygenase: folB (A593_07370).
(8) 6-(Hydroxymethyl)-7,8-dihydropterin => 6-Hydroxymethyl-7,8-dihydropterin diphosphate. ATP + 6-(Hydroxymethyl)-7,8-dihydropterin <=> AMP + 6-Hydroxymethyl-7,8-dihydropterin diphosphate (R03503, EC 2.7.6.3). Catalysed by 2-amino-4-hydroxy-6-hydroxymethyldihydropteridine diphosphokinase: A593_15120.
(9) From the product of step 7: 6-(Hydroxymethyl)-7,8-dihydropterin => Dihydropteroate. 6-(Hydroxymethyl)-7,8-dihydropterin + 4-Aminobenzoate <=> Dihydropteroate + H2O (R03066, EC 2.5.1.15). Catalysed by dihydropteroate synthase: folP (A593_08130).
(10) From the product of step 8: 6-Hydroxymethyl-7,8-dihydropterin diphosphate => Dihydropteroate. 6-Hydroxymethyl-7,8-dihydropterin diphosphate + 4-Aminobenzoate <=> Diphosphate + Dihydropteroate (R03067, EC 2.5.1.15). Catalysed by dihydropteroate synthase: folP.
(11) Dihydropteroate => Dihydrofolate. ATP + Dihydropteroate + L-Glutamate <=> ADP + Orthophosphate + Dihydrofolate (R02237, EC 6.3.2.12, 6.3.2.17). Catalysed by dihydrofolate synthase / folylpolyglutamate synthase: A593_03385.
(12) Dihydrofolate <=> Tetrahydrofolate. Tetrahydrofolate + NAD+ <=> Dihydrofolate + NADH + H+ (R00936, EC 1.5.1.3). Catalysed by dihydrofolate reductase: folA (A593_14625); dihydromonapterin reductase / dihydrofolate reductase: A593_22170. Alternatively: Tetrahydrofolate + NADP+ <=> Dihydrofolate + NADPH + H+ (R00939, EC 1.5.1.3). Catalysed by dihydrofolate reductase: folA; dihydromonapterin reductase / dihydrofolate reductase: A593_22170.

PreQ1 biosynthesis, GTP => 7-Aminomethyl-7-deazaguanine (module M00988, complete in this genome)
(1) GTP => Formamidopyrimidine nucleoside triphosphate. Reaction R00428 (folE), as in step 1 of module M00126.
(2) Formamidopyrimidine nucleoside triphosphate => 2,5-Diaminopyrimidine nucleoside triphosphate. Reaction R05046 (folE), as in step 2 of module M00126.
(3) 2,5-Diaminopyrimidine nucleoside triphosphate => 2,5-Diamino-6-(5'-triphosphoryl-3',4'-trihydroxy-2'-oxopentyl)-amino-4-oxopyrimidine. Reaction R05048 (folE), as in step 3 of module M00126.
(4) 2,5-Diamino-6-(5'-triphosphoryl-3',4'-trihydroxy-2'-oxopentyl)-amino-4-oxopyrimidine => 7,8-Dihydroneopterin 3'-triphosphate. Reaction R04639 (folE), as in step 4 of module M00126.
(5) 7,8-Dihydroneopterin 3'-triphosphate => 6-Carboxy-5,6,7,8-tetrahydropterin. 7,8-Dihydroneopterin 3'-triphosphate + H2O <=> 6-Carboxy-5,6,7,8-tetrahydropterin + Acetaldehyde + Triphosphate (R09959, EC 4.1.2.50). Catalysed by 6-pyruvoyltetrahydropterin/6-carboxytetrahydropterin synthase: A593_05785.
(6) 6-Carboxy-5,6,7,8-tetrahydropterin => 7-Carboxy-7-carbaguanine. 6-Carboxy-5,6,7,8-tetrahydropterin <=> 7-Carboxy-7-carbaguanine + Ammonia (R10002, EC 4.3.99.3). Catalysed by 7-carboxy-7-deazaguanine synthase: A593_05790.
(7) 7-Carboxy-7-carbaguanine => 7-Cyano-7-carbaguanine. 2 ATP + Ammonia + 7-Carboxy-7-carbaguanine <=> 2 AMP + 2 Diphosphate + 7-Cyano-7-carbaguanine (R09978, EC 6.3.4.20). Catalysed by 7-cyano-7-deazaguanine synthase: A593_16420.
(8) 7-Cyano-7-carbaguanine => 7-Aminomethyl-7-carbaguanine. 7-Aminomethyl-7-carbaguanine + 2 NADP+ <=> 7-Cyano-7-carbaguanine + 2 NADPH + 2 H+ (R07605, EC 1.7.1.13). Catalysed by 7-cyano-7-deazaguanine reductase: queF (A593_05875).

Molybdenum cofactor biosynthesis, GTP => molybdenum cofactor (module M00880, complete in this genome)
(1) GTP => (8S)-3',8-Cyclo-7,8-dihydroguanosine 5'-triphosphate. GTP + S-Adenosyl-L-methionine + Reduced acceptor <=> (8S)-3',8-Cyclo-7,8-dihydroguanosine 5'-triphosphate + 5'-Deoxyadenosine + L-Methionine + Acceptor (R09394, EC 4.1.99.22). Catalysed by GTP 3',8-cyclase: moaA (A593_18535).
(2) (8S)-3',8-Cyclo-7,8-dihydroguanosine 5'-triphosphate => Precursor Z. (8S)-3',8-Cyclo-7,8-dihydroguanosine 5'-triphosphate + H2O <=> Precursor Z + Diphosphate (R11372, EC 4.6.1.17). Catalysed by cyclic pyranopterin monophosphate synthase: moaC (A593_18545).
(3) Precursor Z => Molybdopterin. Precursor Z + 2 Thiocarboxy-[sulfur-carrier protein] <=> Molybdopterin + 2 Sulfur-carrier protein (R09395, EC 2.8.1.12). Catalysed by molybdopterin synthase catalytic subunit: moaE (A593_18555).
(4) Molybdopterin => Adenylated molybdopterin. ATP + Molybdopterin <=> Diphosphate + Adenylated molybdopterin (R09726, EC 2.7.7.75). Catalysed by molybdopterin adenylyltransferase: A593_18540; molybdopterin adenylyltransferase: mogA (A593_14395).
(5) Adenylated molybdopterin => Molybdoenzyme molybdenum cofactor. Adenylated molybdopterin + Molybdate <=> Molybdoenzyme molybdenum cofactor + AMP + H2O (R09735, EC 2.10.1.1). Catalysed by molybdopterin molybdotransferase: A593_18805.

Further reactions
- GTP => 2,5-Diamino-6-(5-phospho-D-ribosylamino)pyrimidin-4(3H)-one. GTP + 4 H2O <=> Formate + 2,5-Diamino-6-(5-phospho-D-ribosylamino)pyrimidin-4(3H)-one + 2 Orthophosphate (R00425, EC 3.5.4.25). Catalysed by GTP cyclohydrolase II: ribA (A593_21110).
- 7,8-Dihydroneopterin 3'-triphosphate => 6-Pyruvoyltetrahydropterin. 7,8-Dihydroneopterin 3'-triphosphate <=> 6-Pyruvoyltetrahydropterin + Triphosphate (R04286, EC 4.2.3.12). Catalysed by 6-pyruvoyltetrahydropterin/6-carboxytetrahydropterin synthase: A593_05785.
- 7,8-Dihydroneopterin 3'-triphosphate <=> 7,8-Dihydromonapterin 3'-triphosphate (R11082, EC 5.1.99.7). Catalysed by D-erythro-7,8-dihydroneopterin triphosphate epimerase: folX (A593_03325).
- 7,8-Dihydroneopterin => 7,8-Dihydroxanthopterin. 7,8-Dihydroneopterin + Oxygen <=> 7,8-Dihydroxanthopterin + Formate + Glycolaldehyde (R11037, EC 1.13.11.81). Catalysed by 7,8-dihydroneopterin aldolase/epimerase/oxygenase: folB.
- 7,8-Dihydroneopterin <=> 7,8-Dihydromonapterin (R11073, EC 5.1.99.8). Catalysed by 7,8-dihydroneopterin aldolase/epimerase/oxygenase: folB.
- 7,8-Dihydromonapterin => 5,6,7,8-Tetrahydromonapterin. 5,6,7,8-Tetrahydromonapterin + NADP+ <=> 7,8-Dihydromonapterin + NADPH + H+ (R11019, EC 1.5.1.50). Catalysed by dihydromonapterin reductase / dihydrofolate reductase: A593_22170.
- 4-(beta-D-Ribofuranosyl)aniline 5'-phosphate + 6-Hydroxymethyl-7,8-dihydropterin diphosphate => N-[(7,8-Dihydropterin-6-yl)methyl]-4-(beta-D-ribofuranosyl)aniline 5'-phosphate. 6-Hydroxymethyl-7,8-dihydropterin diphosphate + 4-(beta-D-Ribofuranosyl)aniline 5'-phosphate <=> N-[(7,8-Dihydropterin-6-yl)methyl]-4-(beta-D-ribofuranosyl)aniline 5'-phosphate + Diphosphate (R10339, EC 2.5.1.105). Catalysed by 7,8-dihydropterin-6-yl-methyl-4-(beta-D-ribofuranosyl)aminobenzene 5'-phosphate synthase: A593_07675.
- Dihydrofolate <=> Folate. Dihydrofolate + NAD+ <=> Folate + NADH + H+ (R02235, EC 1.5.1.3). Catalysed by dihydrofolate reductase: folA.
- Folate => Tetrahydrofolate. Tetrahydrofolate + 2 NAD+ <=> Folate + 2 NADH + 2 H+ (R00937, EC 1.5.1.3). Catalysed by dihydrofolate reductase: folA.
- Tetrahydrofolate <=> THF-L-glutamate. ATP + Tetrahydrofolate + L-Glutamate <=> ADP + Orthophosphate + THF-L-glutamate (R00942, EC 6.3.2.17). Catalysed by dihydrofolate synthase / folylpolyglutamate synthase: A593_03385.
- Folate => Tetrahydrofolate. Tetrahydrofolate + 2 NADP+ <=> Folate + 2 NADPH + 2 H+ (R00940, EC 1.5.1.3). Catalysed by dihydrofolate reductase: folA.
- Dihydrofolate <=> Folate. Dihydrofolate + NADP+ <=> Folate + NADPH + H+ (R02236, EC 1.5.1.3). Catalysed by dihydrofolate reductase: folA.
- 7,8-Dihydrobiopterin => Tetrahydrobiopterin. Tetrahydrobiopterin + NADP+ <=> 7,8-Dihydrobiopterin + NADPH + H+ (R11765, EC 1.5.1.3). Catalysed by dihydrofolate reductase: folA.
- Molybdoenzyme molybdenum cofactor => Guanylyl molybdenum cofactor. Molybdoenzyme molybdenum cofactor + GTP <=> Guanylyl molybdenum cofactor + Diphosphate (R11581, EC 2.7.7.77). Catalysed by molybdenum cofactor guanylyltransferase: mobA (A593_10945).
- Chorismate => 4-Amino-4-deoxychorismate. Chorismate + L-Glutamine <=> 4-Amino-4-deoxychorismate + L-Glutamate (R01716, EC 2.6.1.85). Catalysed by para-aminobenzoate synthetase component II: A593_08925; para-aminobenzoate synthetase component I: pabB (A593_01250).
- 4-Amino-4-deoxychorismate => 4-Aminobenzoate. 4-Amino-4-deoxychorismate <=> 4-Aminobenzoate + Pyruvate (R05553, EC 4.1.3.38). Catalysed by 4-amino-4-deoxychorismate lyase: A593_19970.
- THF-polyglutamate <=> THF-polyglutamate. ATP + THF-polyglutamate(n) + L-Glutamate <=> ADP + Orthophosphate + THF-polyglutamate(n+1) (R04241, EC 6.3.2.17). Catalysed by dihydrofolate synthase / folylpolyglutamate synthase: A593_03385.

Modules complete in this genome
- Tetrahydrofolate biosynthesis, GTP => THF (M00126)
- Molybdenum cofactor biosynthesis, GTP => molybdenum cofactor (M00880)
- PreQ1 biosynthesis, GTP => 7-Aminomethyl-7-deazaguanine (M00988)
